A KEGG organism pathway
Organism: Bifidobacterium longum subsp. infantis ATCC 15697 (JGI) (Prokaryotes > Bacteria > Actinomycetota > Bifidobacterium)
The steps and any description are KEGG's general ones. This genome's genes are matched to them by orthology.

Reaction sequence 1:
1) beta-D-Glucose 6-phosphate <=> D-Glucono-1,5-lactone 6-phosphate. beta-D-Glucose 6-phosphate + NADP+ <=> D-Glucono-1,5-lactone 6-phosphate + NADPH + H+ (R02736, EC 1.1.1.363, 1.1.1.49). Catalysed by glucose-6-phosphate 1-dehydrogenase: Blon_0210. Alternatively: beta-D-Glucose 6-phosphate + NAD+ <=> D-Glucono-1,5-lactone 6-phosphate + NADH + H+ (R10907, EC 1.1.1.363). Catalysed by glucose-6-phosphate 1-dehydrogenase: Blon_0210.
2) D-Glucono-1,5-lactone 6-phosphate <=> 6-Phospho-D-gluconate. D-Glucono-1,5-lactone 6-phosphate + H2O <=> 6-Phospho-D-gluconate (R02035, EC 3.1.1.31). Catalysed by 6-phosphogluconolactonase: Blon_0208.
3) 6-Phospho-D-gluconate <=> D-Ribulose 5-phosphate. 6-Phospho-D-gluconate + NADP+ <=> D-Ribulose 5-phosphate + CO2 + NADPH + H+ (R01528, EC 1.1.1.44). Catalysed by 6-phosphogluconate dehydrogenase: Blon_0207, Blon_0666. Alternatively: 6-Phospho-D-gluconate + NAD+ <=> D-Ribulose 5-phosphate + CO2 + NADH + H+ (R10221, EC 1.1.1.343). Catalysed by 6-phosphogluconate dehydrogenase: Blon_0207, Blon_0666.
4) D-Ribulose 5-phosphate <=> D-Xylulose 5-phosphate (R01529, EC 5.1.3.1). Catalysed by ribulose-phosphate 3-epimerase: Blon_1368.
5) From the product of step 3: D-Ribulose 5-phosphate <=> D-Ribose 5-phosphate. D-Ribose 5-phosphate <=> D-Ribulose 5-phosphate (R01056, EC 5.3.1.6). Catalysed by ribose 5-phosphate isomerase A: Blon_2191.
6) D-Ribose 5-phosphate + D-Xylulose 5-phosphate <=> Sedoheptulose 7-phosphate + D-Glyceraldehyde 3-phosphate. Sedoheptulose 7-phosphate + D-Glyceraldehyde 3-phosphate <=> D-Ribose 5-phosphate + D-Xylulose 5-phosphate (R01641, EC 2.2.1.1). Catalysed by transketolase: Blon_1096.
7) Sedoheptulose 7-phosphate + D-Glyceraldehyde 3-phosphate <=> D-Erythrose 4-phosphate + D-Fructose 6-phosphate (R08575, EC 2.2.1.2). Catalysed by transaldolase: Blon_1095.
8) D-Erythrose 4-phosphate + D-Xylulose 5-phosphate <=> D-Fructose 6-phosphate + D-Glyceraldehyde 3-phosphate. D-Fructose 6-phosphate + D-Glyceraldehyde 3-phosphate <=> D-Erythrose 4-phosphate + D-Xylulose 5-phosphate (R01067, EC 2.2.1.1). Catalysed by transketolase: Blon_1096.
9) D-Fructose 6-phosphate <=> alpha-D-Glucose 6-phosphate. alpha-D-Glucose 6-phosphate <=> D-Fructose 6-phosphate (R13199, EC 5.3.1.9). Catalysed by glucose-6-phosphate isomerase: Blon_0417.
10) alpha-D-Glucose 6-phosphate <=> beta-D-Glucose 6-phosphate (R02739, EC 5.1.3.15, 5.3.1.9). Catalysed by glucose-6-phosphate 1-epimerase: Blon_0188; glucose-6-phosphate isomerase: Blon_0417.

Reaction sequence 2:
1) Acetyl-CoA <=> Acetyl phosphate. Acetyl-CoA + Orthophosphate <=> CoA + Acetyl phosphate (R00230, EC 2.3.1.8). Catalysed by phosphate acetyltransferase: Blon_1730.
2) Acetyl phosphate <=> Acetate. ATP + Acetate <=> ADP + Acetyl phosphate (R00315, EC 2.7.2.1). Catalysed by acetate kinase: Blon_1731.

Reaction sequence 3 (genes listed for only part of it):
1) CO2 + D-Ribulose 1,5-bisphosphate <=> 3-Phospho-D-glycerate. Reaction R00024. No gene is listed for this step.
2) 3-Phospho-D-glycerate <=> 3-Phospho-D-glyceroyl phosphate. ATP + 3-Phospho-D-glycerate <=> ADP + 3-Phospho-D-glyceroyl phosphate (R01512, EC 2.7.2.3). Catalysed by phosphoglycerate kinase: Blon_1087.
3) 3-Phospho-D-glyceroyl phosphate <=> D-Glyceraldehyde 3-phosphate. D-Glyceraldehyde 3-phosphate + Orthophosphate + NAD+ <=> 3-Phospho-D-glyceroyl phosphate + NADH + H+ (R01061, EC 1.2.1.12). Catalysed by glyceraldehyde 3-phosphate dehydrogenase (phosphorylating): Blon_0900.
4) D-Glyceraldehyde 3-phosphate <=> Glycerone phosphate (R01015, EC 5.3.1.1). Catalysed by triosephosphate isomerase (TIM): Blon_1088.
5) D-Glyceraldehyde 3-phosphate + Glycerone phosphate <=> D-Fructose 1,6-bisphosphate. D-Fructose 1,6-bisphosphate <=> Glycerone phosphate + D-Glyceraldehyde 3-phosphate (R01068, EC 4.1.2.13). Catalysed by fructose-bisphosphate aldolase, class II: Blon_0120.
6) D-Fructose 1,6-bisphosphate <=> D-Fructose 6-phosphate. Reaction R00762. No gene is listed for this step.
7) D-Fructose 6-phosphate + D-Glyceraldehyde 3-phosphate <=> D-Erythrose 4-phosphate + D-Xylulose 5-phosphate. Reaction R01067 (Blon_1096), as in step 8 of reaction sequence 1.
8) D-Erythrose 4-phosphate + Glycerone phosphate <=> Sedoheptulose 1,7-bisphosphate. Sedoheptulose 1,7-bisphosphate <=> Glycerone phosphate + D-Erythrose 4-phosphate (R01829, EC 4.1.2.13). Catalysed by fructose-bisphosphate aldolase, class II: Blon_0120.
9) From the product of step 7: D-Erythrose 4-phosphate + D-Fructose 6-phosphate <=> Sedoheptulose 7-phosphate + D-Glyceraldehyde 3-phosphate. Reaction R08575 (Blon_1095), as in step 7 of reaction sequence 1.
10) From the product of step 8: Sedoheptulose 1,7-bisphosphate <=> Sedoheptulose 7-phosphate. Reaction R01845. No gene is listed for this step.
11) Sedoheptulose 7-phosphate + D-Glyceraldehyde 3-phosphate <=> D-Ribose 5-phosphate + D-Xylulose 5-phosphate. Reaction R01641 (Blon_1096), as in step 6 of reaction sequence 1.
12) D-Ribose 5-phosphate <=> D-Ribulose 5-phosphate. Reaction R01056 (Blon_2191), as in step 5 of reaction sequence 1.
13) From the product of step 11: D-Xylulose 5-phosphate <=> D-Ribulose 5-phosphate. Reaction R01529 (Blon_1368), as in step 4 of reaction sequence 1.
14) D-Ribulose 5-phosphate <=> D-Ribulose 1,5-bisphosphate. Reaction R01523. No gene is listed for this step.

Further reactions:
  Acetyl-CoA <=> Malonyl-CoA. ATP + Acetyl-CoA + HCO3- <=> ADP + Orthophosphate + Malonyl-CoA (R00742, EC 6.4.1.2). Catalysed by acetyl-CoA/propionyl-CoA/long-chain acyl-CoA carboxylase, biotin carboxylase, biotin carboxyl carrier protein: Blon_2286.
  Propanoyl-CoA <=> (S)-Methylmalonyl-CoA. ATP + Propanoyl-CoA + HCO3- <=> ADP + Orthophosphate + (S)-Methylmalonyl-CoA (R01859, EC 6.4.1.3). Catalysed by propionyl-CoA carboxylase beta subunit: Blon_2285; acetyl-CoA/propionyl-CoA/long-chain acyl-CoA carboxylase, biotin carboxylase, biotin carboxyl carrier protein: Blon_2286.
  Succinate <=> Fumarate. Quinone + Succinate <=> Hydroquinone + Fumarate (R02164, EC 1.3.5.1). Catalysed by succinate dehydrogenase flavoprotein subunit: Blon_1701; succinate dehydrogenase iron-sulfur subunit: Blon_1702.
  Acetaldehyde <=> Acetyl-CoA. Acetaldehyde + CoA + NAD+ <=> Acetyl-CoA + NADH + H+ (R00228, EC 1.2.1.10). Catalysed by acetaldehyde dehydrogenase / alcohol dehydrogenase: Blon_2241.
  Phosphoenolpyruvate <=> Oxaloacetate. Orthophosphate + Oxaloacetate <=> H2O + Phosphoenolpyruvate + CO2 (R00345, EC 4.1.1.31). Catalysed by phosphoenolpyruvate carboxylase: Blon_0059.
  Succinate <=> Succinyl-CoA. ATP + Succinate + CoA <=> ADP + Orthophosphate + Succinyl-CoA (R00405, EC 6.2.1.5). Catalysed by succinyl-CoA synthetase alpha subunit: Blon_1162; succinyl-CoA synthetase beta subunit: Blon_1161.
  2-Oxoglutarate <=> Isocitrate. Isocitrate + NADP+ <=> 2-Oxoglutarate + CO2 + NADPH + H+ (R00267, EC 1.1.1.42). Catalysed by isocitrate dehydrogenase: Blon_1051.
  Isocitrate <=> cis-Aconitate. Isocitrate <=> cis-Aconitate + H2O (R01900, EC 4.2.1.3). Catalysed by aconitate hydratase: Blon_0932.
  cis-Aconitate <=> Citrate. Citrate <=> cis-Aconitate + H2O (R01325, EC 4.2.1.3). Catalysed by aconitate hydratase: Blon_0932.
  Oxaloacetate + Acetyl-CoA <=> Citrate. Citrate + CoA <=> Acetyl-CoA + H2O + Oxaloacetate (R00351, EC 2.3.3.1). Catalysed by citrate synthase: Blon_0594.
  Isocitrate <=> Oxalosuccinate. Isocitrate + NADP+ <=> Oxalosuccinate + NADPH + H+ (R01899, EC 1.1.1.42). Catalysed by isocitrate dehydrogenase: Blon_1051.
  Oxalosuccinate <=> 2-Oxoglutarate. Oxalosuccinate <=> 2-Oxoglutarate + CO2 (R00268, EC 1.1.1.42). Catalysed by isocitrate dehydrogenase: Blon_1051.
  2-Oxoglutarate <=> L-Glutamate. L-Glutamate + NADP+ + H2O <=> 2-Oxoglutarate + Ammonia + NADPH + H+ (R00248, EC 1.4.1.13, 1.4.1.4). Catalysed by glutamate dehydrogenase (NADP+): Blon_0011; glutamate synthase (NADPH) large chain: Blon_1482; glutamate synthase (NADPH) small chain: Blon_1481.
  Glycine <=> L-Serine. 5,10-Methylenetetrahydrofolate + Glycine + H2O <=> Tetrahydrofolate + L-Serine (R00945, EC 2.1.2.1). Catalysed by glycine hydroxymethyltransferase: Blon_1847.
  D-Glycerate <=> 2-Phospho-D-glycerate. D-Glycerate + ATP <=> 2-Phospho-D-glycerate + ADP (R08572, EC 2.7.1.165). Catalysed by glycerate 2-kinase: Blon_1484.
  2-Phospho-D-glycerate <=> Phosphoenolpyruvate. 2-Phospho-D-glycerate <=> Phosphoenolpyruvate + H2O (R00658, EC 4.2.1.11). Catalysed by enolase 1/2/3: Blon_1836.
  Formate + Tetrahydrofolate <=> 10-Formyltetrahydrofolate. Tetrahydrofolate + Formate + ATP <=> ADP + Orthophosphate + 10-Formyltetrahydrofolate (R00943, EC 6.3.4.3). Catalysed by formate--tetrahydrofolate ligase: Blon_0181.
  10-Formyltetrahydrofolate <=> 5,10-Methenyltetrahydrofolate. 5,10-Methenyltetrahydrofolate + H2O <=> 10-Formyltetrahydrofolate + H+ (R01655, EC 3.5.4.9). Catalysed by methylenetetrahydrofolate dehydrogenase (NADP+) / methenyltetrahydrofolate cyclohydrolase: Blon_1755.
  5,10-Methenyltetrahydrofolate <=> 5,10-Methylenetetrahydrofolate. 5,10-Methylenetetrahydrofolate + NADP+ <=> 5,10-Methenyltetrahydrofolate + NADPH (R01220, EC 1.5.1.5). Catalysed by methylenetetrahydrofolate dehydrogenase (NADP+) / methenyltetrahydrofolate cyclohydrolase: Blon_1755.
  5,10-Methylenetetrahydrofolate <=> 5-Methyltetrahydrofolate. 5-Methyltetrahydrofolate + NAD+ <=> 5,10-Methylenetetrahydrofolate + NADH + H+ (R07168, EC 1.5.1.54). Catalysed by methylenetetrahydrofolate reductase (NADH): Blon_1454.
  L-Aspartate <=> 4-Phospho-L-aspartate. ATP + L-Aspartate <=> ADP + 4-Phospho-L-aspartate (R00480, EC 2.7.2.4). Catalysed by aspartate kinase: Blon_0164.
  4-Phospho-L-aspartate <=> L-Aspartate 4-semialdehyde. L-Aspartate 4-semialdehyde + Orthophosphate + NADP+ <=> 4-Phospho-L-aspartate + NADPH + H+ (R02291, EC 1.2.1.11). Catalysed by aspartate-semialdehyde dehydrogenase: Blon_0166.
  D-Galacturonate <=> D-Tagaturonate (R01983, EC 5.3.1.12). Catalysed by glucuronate isomerase: Blon_0669.
  (Z)-But-2-ene-1,2,3-tricarboxylate <=> (2S,3R)-3-Hydroxybutane-1,2,3-tricarboxylate. (2S,3R)-3-Hydroxybutane-1,2,3-tricarboxylate <=> (Z)-But-2-ene-1,2,3-tricarboxylate + H2O (R04425, EC 4.2.1.99). Catalysed by aconitate hydratase A / 2-methylisocitrate dehydratase: Blon_0932.
  Acetaldehyde <=> Acetate. Acetaldehyde + NAD+ + H2O <=> Acetate + NADH + H+ (R00710, EC 1.2.1.3). Catalysed by aldehyde dehydrogenase (NAD+): Blon_1961.
  Ethylene glycol <=> Glycolaldehyde. Ethylene glycol + NAD+ <=> Glycolaldehyde + NADH + H+ (R01781, EC 1.1.1.77). Catalysed by lactaldehyde reductase: Blon_0540.
  Pyruvate <=> Phosphoenolpyruvate. ATP + Pyruvate <=> ADP + Phosphoenolpyruvate (R00200, EC 2.7.1.40). Catalysed by pyruvate kinase: Blon_1745.
  Pyruvate <=> Acetyl-CoA. Pyruvate + CoA + NAD+ <=> Acetyl-CoA + CO2 + NADH + H+ (R00209, EC 1.2.1.104). Catalysed by dihydrolipoyl dehydrogenase: Blon_1891.
  Pyruvate <=> Acetyl-CoA. Acetyl-CoA + Formate <=> CoA + Pyruvate (R00212, EC 2.3.1.54). Catalysed by formate C-acetyltransferase: Blon_1715.
  L-Glutamate <=> L-Glutamine. 2 L-Glutamate + NADP+ <=> L-Glutamine + 2-Oxoglutarate + NADPH + H+ (R00114, EC 1.4.1.13). Catalysed by glutamate synthase (NADPH) large chain: Blon_1482; glutamate synthase (NADPH) small chain: Blon_1481.
  2-Oxoglutarate <=> Succinyl-CoA. 2-Oxoglutarate + CoA + NAD+ <=> Succinyl-CoA + CO2 + NADH + H+ (R08549, EC 1.2.1.105). Catalysed by dihydrolipoyl dehydrogenase: Blon_1891.
  L-Glutamate <=> L-Glutamyl-tRNA(Glu). tRNA(Glu) + L-Glutamate + ATP <=> L-Glutamyl-tRNA(Glu) + Diphosphate + AMP (R05578, EC 6.1.1.17). Catalysed by glutamyl-tRNA synthetase: Blon_0191.
  3-Phospho-D-glycerate <=> 3-Phosphonooxypyruvate. 3-Phospho-D-glycerate + NAD+ <=> 3-Phosphonooxypyruvate + NADH + H+ (R01513, EC 1.1.1.95). Catalysed by D-3-phosphoglycerate dehydrogenase / 2-oxoglutarate reductase: Blon_0845.
  D-Fructose 6-phosphate <=> D-Erythrose 4-phosphate. D-Fructose 6-phosphate + Orthophosphate <=> Acetyl phosphate + D-Erythrose 4-phosphate + H2O (R00761, EC 4.1.2.22). Catalysed by xylulose-5-phosphate/fructose-6-phosphate phosphoketolase: Blon_1722.
  D-Ribose 5-phosphate <=> 5-Phospho-alpha-D-ribose 1-diphosphate. ATP + D-Ribose 5-phosphate <=> AMP + 5-Phospho-alpha-D-ribose 1-diphosphate (R01049, EC 2.7.6.1). Catalysed by ribose-phosphate pyrophosphokinase: Blon_0233, Blon_1726.
  L-Serine <=> 5,10-Methylenetetrahydromethanopterin. L-Serine + 5,6,7,8-Tetrahydromethanopterin <=> 5,10-Methylenetetrahydromethanopterin + Glycine + H2O (R09099, EC 2.1.2.1). Catalysed by glycine hydroxymethyltransferase: Blon_1847.
  2-Phospho-D-glycerate <=> 3-Phospho-D-glycerate (R01518, EC 5.4.2.11). Catalysed by 2,3-bisphosphoglycerate-dependent phosphoglycerate mutase: Blon_1009, Blon_2152.
  alpha-D-Glucose 6-phosphate <=> beta-D-Fructose 6-phosphate (R02740, EC 5.3.1.9). Catalysed by glucose-6-phosphate isomerase: Blon_0417.
  L-Aspartate 4-semialdehyde <=> (2S,4S)-4-Hydroxy-2,3,4,5-tetrahydrodipicolinate. L-Aspartate 4-semialdehyde + Pyruvate <=> (2S,4S)-4-Hydroxy-2,3,4,5-tetrahydrodipicolinate + H2O (R10147, EC 4.3.3.7). Catalysed by 4-hydroxy-tetrahydrodipicolinate synthase: Blon_0651, Blon_2034, Blon_2349.
  Urea <=> HCO3- + Ammonia. Urea + 2 H2O <=> HCO3- + 2 Ammonia (R13420, EC 3.5.1.5). Catalysed by urease subunit alpha: Blon_0111; urease subunit gamma/beta: Blon_0110.
  Ammonia <=> L-Glutamine. ATP + L-Glutamate + Ammonia <=> ADP + Orthophosphate + L-Glutamine (R00253, EC 6.3.1.2). Catalysed by glutamine synthetase: Blon_0830, Blon_1893.
  O-Succinyl-L-homoserine + Hydrogen sulfide <=> L-Homocysteine + Succinate (R01288, EC 2.5.1.48). Catalysed by cystathionine gamma-synthase: Blon_2003.
  Thiosulfate <=> Sulfite. Thiosulfate + Cyanide ion <=> Sulfite + Thiocyanate (R01931, EC 2.8.1.1). Catalysed by thiosulfate sulfurtransferase: Blon_1870.
  D-Glucose 1-phosphate <=> UDP-glucose. UTP + D-Glucose 1-phosphate <=> Diphosphate + UDP-glucose (R00289, EC 2.7.7.9). Catalysed by UTP--glucose-1-phosphate uridylyltransferase: Blon_1169.
  UDP-glucose <=> UDP-glucuronate. UDP-glucose + H2O + 2 NAD+ <=> UDP-glucuronate + 2 NADH + 2 H+ (R00286, EC 1.1.1.22). Catalysed by UDPglucose 6-dehydrogenase: Blon_2389.
  O-Phospho-L-serine <=> L-Serine. O-Phospho-L-serine + H2O <=> L-Serine + Orthophosphate (R00582, EC 3.1.3.3). Catalysed by phosphoserine phosphatase: Blon_1665, Blon_2130.
  Ethanol <=> Acetaldehyde. Ethanol + NAD+ <=> Acetaldehyde + NADH + H+ (R00754, EC 1.1.1.1). Catalysed by acetaldehyde dehydrogenase / alcohol dehydrogenase: Blon_2241.
  D-Fructose 1-phosphate <=> Glycerone phosphate. D-Fructose 1-phosphate <=> Glycerone phosphate + D-Glyceraldehyde (R02568, EC 4.1.2.13). Catalysed by fructose-bisphosphate aldolase, class II: Blon_0120.
  alpha-D-Glucose <=> beta-D-Glucose (R01602, EC 5.1.3.3). Catalysed by aldose 1-epimerase: Blon_0896, Blon_0897.
  beta-D-Glucose <=> beta-D-Glucose 6-phosphate. ATP + beta-D-Glucose <=> ADP + beta-D-Glucose 6-phosphate (R01600, EC 2.7.1.2). Catalysed by glucokinase: Blon_0565, Blon_0644, Blon_0879, Blon_2401.
  beta-D-Glucose <=> beta-D-Glucose 6-phosphate. Polyphosphate + beta-D-Glucose <=> Polyphosphate + beta-D-Glucose 6-phosphate (R02187, EC 2.7.1.63). Catalysed by polyphosphate glucokinase: Blon_0725.
  alpha-D-Glucose <=> alpha-D-Glucose 6-phosphate. ATP + alpha-D-Glucose <=> ADP + alpha-D-Glucose 6-phosphate (R01786, EC 2.7.1.2). Catalysed by glucokinase: Blon_0565, Blon_0644, Blon_0879, Blon_2401.
  alpha-D-Glucose <=> alpha-D-Glucose 6-phosphate. Polyphosphate + alpha-D-Glucose <=> Polyphosphate + alpha-D-Glucose 6-phosphate (R02189, EC 2.7.1.63). Catalysed by polyphosphate glucokinase: Blon_0725.
  D-Glucose 1-phosphate <=> alpha-D-Glucose 6-phosphate (R00959, EC 5.4.2.2). Catalysed by phosphoglucomutase: Blon_2184.
  Butanal <=> Butanoyl-CoA. Butanal + CoA + NAD+ <=> Butanoyl-CoA + NADH + H+ (R01172, EC 1.2.1.10). Catalysed by acetaldehyde dehydrogenase / alcohol dehydrogenase: Blon_2241.
  Benzoyl phosphate <=> Benzoate. Benzoyl phosphate + H2O <=> Benzoate + Orthophosphate (R01421, EC 3.6.1.7). Catalysed by acylphosphatase: Blon_0822.
  D-Glucuronate <=> D-Fructuronate (R01482, EC 5.3.1.12). Catalysed by glucuronate isomerase: Blon_0669.
  L-Homoserine <=> O-Phospho-L-homoserine. ATP + L-Homoserine <=> ADP + O-Phospho-L-homoserine (R01771, EC 2.7.1.39). Catalysed by homoserine kinase: Blon_2315.
  O-Phospho-L-homoserine <=> L-Threonine. O-Phospho-L-homoserine + H2O <=> L-Threonine + Orthophosphate (R01466, EC 4.2.3.1). Catalysed by threonine synthase: Blon_1848.
  L-Threonine <=> Glycine. L-Threonine <=> Glycine + Acetaldehyde (R00751, EC 4.1.2.48). Catalysed by threonine aldolase: Blon_1935.
  L-Homoserine <=> L-Aspartate 4-semialdehyde. L-Homoserine + NAD+ <=> L-Aspartate 4-semialdehyde + NADH + H+ (R01773, EC 1.1.1.3). Catalysed by homoserine dehydrogenase: Blon_2316.
  L-Homoserine <=> L-Aspartate 4-semialdehyde. L-Homoserine + NADP+ <=> L-Aspartate 4-semialdehyde + NADPH + H+ (R01775, EC 1.1.1.3). Catalysed by homoserine dehydrogenase: Blon_2316.
  L-Homoserine <=> O-Succinyl-L-homoserine. Succinyl-CoA + L-Homoserine <=> CoA + O-Succinyl-L-homoserine (R01777, EC 2.3.1.46). Catalysed by homoserine O-succinyltransferase/O-acetyltransferase: Blon_0302.
  (S)-Lactate <=> Pyruvate. (S)-Lactate + NAD+ <=> Pyruvate + NADH + H+ (R00703, EC 1.1.1.27). Catalysed by L-lactate dehydrogenase: Blon_0840, Blon_1090.
  D-Mannonate <=> D-Fructuronate. D-Mannonate + NAD+ <=> D-Fructuronate + NADH + H+ (R02454, EC 1.1.1.57). Catalysed by fructuronate reductase: Blon_0668.
  N-Succinyl-LL-2,6-diaminoheptanedioate <=> LL-2,6-Diaminoheptanedioate. N-Succinyl-LL-2,6-diaminoheptanedioate + H2O <=> Succinate + LL-2,6-Diaminoheptanedioate (R02734, EC 3.5.1.18). Catalysed by succinyl-diaminopimelate desuccinylase: Blon_2303.
  LL-2,6-Diaminoheptanedioate <=> meso-2,6-Diaminoheptanedioate (R02735, EC 5.1.1.7). Catalysed by diaminopimelate epimerase: Blon_0769.
  meso-2,6-Diaminoheptanedioate <=> L-Lysine. meso-2,6-Diaminoheptanedioate <=> L-Lysine + CO2 (R00451, EC 4.1.1.20). Catalysed by diaminopimelate decarboxylase: Blon_2317.
  O-Phospho-L-serine <=> 3-Phosphonooxypyruvate. O-Phospho-L-serine + 2-Oxoglutarate <=> 3-Phosphonooxypyruvate + L-Glutamate (R04173, EC 2.6.1.52). Catalysed by phosphoserine aminotransferase: Blon_2148.
  2,3,4,5-Tetrahydrodipicolinate <=> (2S,4S)-4-Hydroxy-2,3,4,5-tetrahydrodipicolinate. 2,3,4,5-Tetrahydrodipicolinate + NAD+ + H2O <=> (2S,4S)-4-Hydroxy-2,3,4,5-tetrahydrodipicolinate + NADH + H+ (R04198, EC 1.17.1.8). Catalysed by 4-hydroxy-tetrahydrodipicolinate reductase: Blon_2035.
  2,3,4,5-Tetrahydrodipicolinate <=> (2S,4S)-4-Hydroxy-2,3,4,5-tetrahydrodipicolinate. 2,3,4,5-Tetrahydrodipicolinate + NADP+ + H2O <=> (2S,4S)-4-Hydroxy-2,3,4,5-tetrahydrodipicolinate + NADPH + H+ (R04199, EC 1.17.1.8). Catalysed by 4-hydroxy-tetrahydrodipicolinate reductase: Blon_2035.
  2,3,4,5-Tetrahydrodipicolinate <=> N-Succinyl-2-L-amino-6-oxoheptanedioate. Succinyl-CoA + 2,3,4,5-Tetrahydrodipicolinate + H2O <=> CoA + N-Succinyl-2-L-amino-6-oxoheptanedioate (R04365, EC 2.3.1.117). Catalysed by 2,3,4,5-tetrahydropyridine-2,6-dicarboxylate N-succinyltransferase: Blon_0595.
  N-Succinyl-LL-2,6-diaminoheptanedioate <=> N-Succinyl-2-L-amino-6-oxoheptanedioate. N-Succinyl-LL-2,6-diaminoheptanedioate + 2-Oxoglutarate <=> N-Succinyl-2-L-amino-6-oxoheptanedioate + L-Glutamate (R04475, EC 2.6.1.17). Catalysed by acetylornithine/N-succinyldiaminopimelate aminotransferase: Blon_1878.
  Chloroacetaldehyde <=> Chloroacetic acid. Chloroacetaldehyde + NAD+ + H2O <=> Chloroacetic acid + NADH + H+ (R05286, EC 1.2.1.3). Catalysed by aldehyde dehydrogenase (NAD+): Blon_1961.
  trans-3-Chloro-2-propene-1-ol <=> trans-3-Chloroallyl aldehyde. trans-3-Chloro-2-propene-1-ol + NAD+ <=> trans-3-Chloroallyl aldehyde + NADH + H+ (R05233, EC 1.1.1.1). Catalysed by acetaldehyde dehydrogenase / alcohol dehydrogenase: Blon_2241.
  trans-3-Chloroallyl aldehyde <=> trans-3-Chloroacrylic acid. trans-3-Chloroallyl aldehyde + H2O <=> trans-3-Chloroacrylic acid + 2 H+ (R05237, EC 1.2.1.3). Catalysed by aldehyde dehydrogenase (NAD+): Blon_1961.
  cis-3-Chloro-2-propene-1-ol <=> cis-3-Chloroallyl aldehyde. cis-3-Chloro-2-propene-1-ol + NAD+ <=> cis-3-Chloroallyl aldehyde + NADH + H+ (R05234, EC 1.1.1.1). Catalysed by acetaldehyde dehydrogenase / alcohol dehydrogenase: Blon_2241.
  cis-3-Chloroallyl aldehyde <=> cis-3-Chloroacrylic acid. cis-3-Chloroallyl aldehyde + H2O <=> cis-3-Chloroacrylic acid + 2 H+ (R05238, EC 1.2.1.3). Catalysed by aldehyde dehydrogenase (NAD+): Blon_1961.
  D-Mannonate <=> 2-Dehydro-3-deoxy-D-gluconate. D-Mannonate <=> 2-Dehydro-3-deoxy-D-gluconate + H2O (R05606, EC 4.2.1.8). Catalysed by mannonate dehydratase: Blon_0667.
  1-Hydroxymethylnaphthalene <=> 1-Naphthaldehyde. 1-Hydroxymethylnaphthalene + NAD+ <=> 1-Naphthaldehyde + NADH + H+ (R06917, EC 1.1.1.1). Catalysed by acetaldehyde dehydrogenase / alcohol dehydrogenase: Blon_2241.
  (2-Naphthyl)methanol <=> 2-Naphthaldehyde. (2-Naphthyl)methanol + NAD+ <=> 2-Naphthaldehyde + NADH + H+ (R06927, EC 1.1.1.1). Catalysed by acetaldehyde dehydrogenase / alcohol dehydrogenase: Blon_2241.
  L-Fuconate <=> 2-Dehydro-3-deoxy-L-fuconate. L-Fuconate <=> 2-Dehydro-3-deoxy-L-fuconate + H2O (R03688, EC 4.2.1.68). Catalysed by L-fuconate dehydratase: Blon_0344, Blon_2309, Blon_2340.
  beta-L-Fucopyranose <=> L-Fucono-1,5-lactone. beta-L-Fucopyranose + NADP+ <=> L-Fucono-1,5-lactone + NADPH + H+ (R13105, EC 1.1.1.435). Catalysed by L-fucose dehydrogenase: Blon_2308, Blon_2339.

Other genes on the map:
  Blon_2305: RbsD or FucU transport [K02431; EC 5.1.3.29]
  Blon_2337: RbsD or FucU transport [K02431; EC 5.1.3.29]

The pathway described above: Microbial metabolism in diverse environments - Bifidobacterium longum subsp. infantis ATCC 15697 (JGI)
KEGG pathway bln01120
Class: Pathway map

Modules complete in this genome:
  Pentose phosphate pathway (Pentose phosphate cycle) (M00004)
  Pentose phosphate pathway, oxidative phase, glucose-6P => ribulose-5P (M00006)
  Pentose phosphate pathway, non-oxidative phase, fructose-6P => ribose-5P (M00007)
  Phosphate acetyltransferase-acetate kinase pathway, acetyl-CoA => acetate (M00579)
